Cardiolipin Biosynthesis CL(12:0/a-17:0/a-21:0/24:0) (SMP0619371)

Organism: Rattus norvegicus
Category: Metabolite Pathway / Metabolic
Propagated by homology from SMP0192496

Summary:
Cardiolipin (CL) is an important component of the inner mitochondrial membrane where it constitutes about 20% of the total lipid composition. It is essential for the optimal function of numerous enzymes that are involved in mitochondrial energy metabolism (Wikipedia). Cardiolipin biosynthesis occurs mainly in the mitochondria, but there also exists an alternative synthesis route for CDP-diacylglycerol that takes place in the endoplasmic reticulum. This second route may supplement this pathway. All membrane-localized enzymes are coloured dark green in the image. First, dihydroxyacetone phosphate (or glycerone phosphate) from glycolysis is used by the cytosolic enzyme glycerol-3-phosphate dehydrogenase [NAD(+)] to synthesize sn-glycerol 3-phosphate. Second, the mitochondrial outer membrane enzyme glycerol-3-phosphate acyltransferase esterifies an acyl-group to the sn-1 position of sn-glycerol 3-phosphate to form 1-acyl-sn-glycerol 3-phosphate (lysophosphatidic acid or LPA). Third, the enzyme 1-acyl-sn-glycerol-3-phosphate acyltransferase converts LPA into phosphatidic acid (PA or 1,2-diacyl-sn-glycerol 3-phosphate) by esterifying an acyl-group to the sn-2 position of the glycerol backbone. PA is then transferred to the inner mitochondrial membrane to continue cardiolipin synthesis. Fourth, magnesium-dependent phosphatidate cytidylyltransferase catalyzes the conversion of PA into CDP-diacylglycerol. Fifth, CDP-diacylglycerol--glycerol-3-phosphate 3-phosphatidyltransferase synthesizes phosphatidylglycerophosphate (PGP). Sixth, phosphatidylglycerophosphatase and protein-tyrosine phosphatase dephosphorylates PGP to form phosphatidylglycerol (PG). Last, cardiolipin synthase catalyzes the synthesis of cardiolipin by transferring a phosphatidyl group from a second CDP-diacylglycerol to PG. It requires a divalent metal cation cofactor.

References:
PMID 15057822, PMID 22673903, PMID 15489334, PMID 15632090